Cardiolipin Biosynthesis CL(18:3(9Z,12Z,15Z)/20:3(8Z,11Z,14Z)/20:4(5Z,8Z,11Z,14Z)/20:4(5Z,8Z,11Z,14Z)) (SMP0086581, PW087600)

Organism: Caenorhabditis elegans
Category: Metabolic

Description:
Cardiolipin (CL) is an important component of the inner mitochondrial membrane where it constitutes about 20% of the total lipid composition. It is essential for the optimal function of numerous enzymes that are involved in mitochondrial energy metabolism (Wikipedia). Cardiolipin biosynthesis occurs mainly in the mitochondria, but there also exists an alternative synthesis route for CDP-diacylglycerol that takes place in the endoplasmic reticulum. This second route may supplement this pathway. All membrane-localized enzymes are coloured dark green in the image. First, dihydroxyacetone phosphate (or glycerone phosphate) from glycolysis is used by the cytosolic enzyme glycerol-3-phosphate dehydrogenase [NAD(+)] to synthesize sn-glycerol 3-phosphate. Second, the mitochondrial outer membrane enzyme glycerol-3-phosphate acyltransferase esterifies an acyl-group to the sn-1 position of sn-glycerol 3-phosphate to form 1-acyl-sn-glycerol 3-phosphate (lysophosphatidic acid or LPA). Third, the enzyme 1-acyl-sn-glycerol-3-phosphate acyltransferase converts LPA into phosphatidic acid (PA or 1,2-diacyl-sn-glycerol 3-phosphate) by esterifying an acyl-group to the sn-2 position of the glycerol backbone. PA is then transferred to the inner mitochondrial membrane to continue cardiolipin synthesis. Fourth, magnesium-dependent phosphatidate cytidylyltransferase catalyzes the conversion of PA into CDP-diacylglycerol. Fifth, CDP-diacylglycerol--glycerol-3-phosphate 3-phosphatidyltransferase synthesizes phosphatidylglycerophosphate (PGP). Sixth, phosphatidylglycerophosphatase and protein-tyrosine phosphatase dephosphorylates PGP to form phosphatidylglycerol (PG). Last, cardiolipin synthase catalyzes the synthesis of cardiolipin by transferring a phosphatidyl group from a second CDP-diacylglycerol to PG.

Reactions:
1. NADH + Dihydroxyacetone phosphate + Hydrogen Ion => NAD + Glycerol 3-phosphate; enzyme: Glycerol-3-phosphate dehydrogenase [NAD(+)], cytoplasmic (gpdh-2)
2. alpha-Linolenoyl-CoA + Glycerol 3-phosphate => Coenzyme A + LPA(18:3(9Z,12Z,15Z)/0:0); enzyme: Probable glycerol-3-phosphate acyltransferase, mitochondrial (acl-6)
3. Dihomo-gamma-Linolenoyl-CoA + LPA(18:3(9Z,12Z,15Z)/0:0) => Coenzyme A + PA(18:3(9Z,12Z,15Z)/20:3(8Z,11Z,14Z)); enzyme: Putative 1-acyl-sn-glycerol-3-phosphate acyltransferase acl-1 (acl-1)
4. Transport: PA(18:3(9Z,12Z,15Z)/20:3(8Z,11Z,14Z)) [Mitochondrial Outer Membrane] => PA(18:3(9Z,12Z,15Z)/20:3(8Z,11Z,14Z)) [Mitochondrial Inner Membrane]
5. Cytidine triphosphate + PA(18:3(9Z,12Z,15Z)/20:3(8Z,11Z,14Z)) => CDP-DG(18:3(9Z,12Z,15Z)/20:3(8Z,11Z,14Z)) + Pyrophosphate; enzyme: Phosphatidate cytidylyltransferase (cdgs-1); EC 2.7.7.41
6. CDP-DG(18:3(9Z,12Z,15Z)/20:3(8Z,11Z,14Z)) + Glycerol 3-phosphate => Cytidine monophosphate + PGP(18:3(9Z,12Z,15Z)/20:3(8Z,11Z,14Z)); enzyme: CDP-diacylglycerol--glycerol-3-phosphate 3-phosphatidyltransferase (pgs-1); EC 2.7.8.5
7. Water + PGP(18:3(9Z,12Z,15Z)/20:3(8Z,11Z,14Z)) => PG(18:3(9Z,12Z,15Z)/20:3(8Z,11Z,14Z)) + Phosphate; enzyme: Uncharacterized protein (F13D11.3)
8. PG(18:3(9Z,12Z,15Z)/20:3(8Z,11Z,14Z)) + CDP-DG(20:4(5Z,8Z,11Z,14Z)/20:4(5Z,8Z,11Z,14Z)) => Cytidine monophosphate + CL(18:3(9Z,12Z,15Z)/20:3(8Z,11Z,14Z)/20:4(5Z,8Z,11Z,14Z)/20:4(5Z,8Z,11Z,14Z)); enzyme: Probable cardiolipin synthase (CMP-forming) (crls-1)

Linked pathways:
Glycolysis via Dihydroxyacetone phosphate

Proteins:
Probable glycerol-3-phosphate dehydrogenase 2 (gpdh-2, P34517); Probable cardiolipin synthase (CMP-forming) (crls-1, O01916); Uncharacterized protein (F13D11.3, Q19388); CDP-diacylglycerol--glycerol-3-phosphate 3-phosphatidyltransferase (pgs-1, Q9BL79); Phosphatidate cytidylyltransferase (cdgs-1, P53439); Putative 1-acyl-sn-glycerol-3-phosphate acyltransferase acl-1 (acl-1, Q93841); Probable glycerol-3-phosphate acyltransferase, mitochondrial (acl-6, Q22949)

Metabolites:
CDP-DG(18:3(9Z,12Z,15Z)/20:3(8Z,11Z,14Z)); CDP-DG(20:4(5Z,8Z,11Z,14Z)/20:4(5Z,8Z,11Z,14Z)); CL(18:3(9Z,12Z,15Z)/20:3(8Z,11Z,14Z)/20:4(5Z,8Z,11Z,14Z)/20:4(5Z,8Z,11Z,14Z)); Coenzyme A; Cytidine monophosphate; Cytidine triphosphate; Dihomo-gamma-Linolenoyl-CoA; Dihydroxyacetone phosphate; Glycerol 3-phosphate; Hydrogen Ion; LPA(18:3(9Z,12Z,15Z)/0:0); NAD; NADH; PA(18:3(9Z,12Z,15Z)/20:3(8Z,11Z,14Z)); PG(18:3(9Z,12Z,15Z)/20:3(8Z,11Z,14Z)); PGP(18:3(9Z,12Z,15Z)/20:3(8Z,11Z,14Z)); Phosphate; Pyrophosphate; Water; alpha-Linolenoyl-CoA